One subsystem of Path2Models BMID000000142450, a genome-scale metabolic model of Lactococcus garvieae (strain Lg2): 2 reactions and 1 gene.
The model assigns no subsystems; reactions are grouped by the KEGG pathway of their KEGG reaction, so a group may be only a fragment of its pathway. Arrows are two-way because the pipeline did not curate directions.

1. Glutathione: 15-HPETE oxidoreductase, EC 1.11.1.9
   15(S)-HPETE(1-) + 2 glutathione <-> glutathione disulfide(2-) + H2O + 15(S)-HETE(1-)  (intracellular)
   Genes: LCGL_0887

2. Glutathione: 5-HPETE oxidoreductase, EC 1.11.1.9
   2 glutathione + 5(S)-HPTE <-> glutathione disulfide(2-) + H2O + 5-hydroxy-6E,8Z,11Z,14Z-icosatetraenoate  (intracellular)
   Genes: LCGL_0887

Subsystem: Arachidonic acid metabolism